Pathway: Microbial metabolism in diverse environments - Dactylosporangium vinaceum NRRL B-16297 (part 2 of 2)
KEGG pathway dvc01120
Organism: Dactylosporangium vinaceum NRRL B-16297 (Prokaryotes > Bacteria > Actinomycetota > Dactylosporangium)
Derived from the reference map by orthology, which does not show that the pathway is active here.

Further reactions
* 2-Phospho-D-glycerate <=> 3-Phospho-D-glycerate (R01518, EC 5.4.2.11). Catalysed by 2,3-bisphosphoglycerate-dependent phosphoglycerate mutase: Dvina_03630; 2,3-bisphosphoglycerate-dependent phosphoglycerate mutase: Dvina_18045.
* alpha-D-Glucose 6-phosphate <=> beta-D-Fructose 6-phosphate (R02740, EC 5.3.1.9). Catalysed by glucose-6-phosphate isomerase: Dvina_10130, pgi; glucose/mannose-6-phosphate isomerase: Dvina_48600.
* Homogentisate <=> 4-Maleylacetoacetate. Homogentisate + Oxygen <=> 4-Maleylacetoacetate (R02519, EC 1.13.11.5). Catalysed by homogentisate 1,2-dioxygenase: Dvina_01290.
* Maleylpyruvate <=> 3-Fumarylpyruvate (R03868, EC 5.2.1.4). Catalysed by maleylpyruvate isomerase: Dvina_10035.
* 4-Hydroxybenzoate <=> Phenol. 4-Hydroxybenzoate <=> Phenol + CO2 (R01238, EC 4.1.1.61). Catalysed by flavin prenyltransferase: Dvina_00730.
* 3,4-Dihydroxybenzoate <=> 3-Carboxy-cis,cis-muconate. 3,4-Dihydroxybenzoate + Oxygen <=> 3-Carboxy-cis,cis-muconate (R01631, EC 1.13.11.3). Catalysed by protocatechuate 3,4-dioxygenase, alpha subunit: pcaG (Dvina_33115); protocatechuate 3,4-dioxygenase, beta subunit: pcaH (Dvina_33120).
* Formate <=> CO2. Formate + NAD+ <=> H+ + CO2 + NADH (R00519, EC 1.17.1.9). Catalysed by formate dehydrogenase major subunit: Dvina_34775; formate dehydrogenase iron-sulfur subunit: Dvina_34770.
* 4-Hydroxybenzoate <=> 3,4-Dihydroxybenzoate. 4-Hydroxybenzoate + Oxygen + NADPH + H+ <=> 3,4-Dihydroxybenzoate + NADP+ + H2O (R01298, EC 1.14.13.2). Catalysed by p-hydroxybenzoate 3-monooxygenase: Dvina_33125.
* Formaldehyde <=> Formate. Formaldehyde + NAD+ + H2O <=> Formate + NADH + H+ (R00604, EC 1.2.1.46). Catalysed by glutathione-independent formaldehyde dehydrogenase: Dvina_28995, Dvina_38065.
* S-(Hydroxymethyl)glutathione <=> S-Formylglutathione. S-(Hydroxymethyl)glutathione + NAD+ <=> S-Formylglutathione + NADH + H+ (R06983, EC 1.1.1.284). Catalysed by S-(hydroxymethyl)glutathione dehydrogenase / alcohol dehydrogenase: Dvina_42745.
* 3-Hydroxybenzaldehyde <=> 3-Hydroxybenzoate. 3-Hydroxybenzaldehyde + NAD+ + H2O <=> 3-Hydroxybenzoate + NADH + H+ (R07667, EC 1.2.1.28). Catalysed by benzaldehyde dehydrogenase (NAD): Dvina_10190.
* 4-Hydroxybenzaldehyde <=> 4-Hydroxybenzoate. 4-Hydroxybenzaldehyde + NAD+ + H2O <=> 4-Hydroxybenzoate + NADH + H+ (R01293, EC 1.2.1.28). Catalysed by benzaldehyde dehydrogenase (NAD): Dvina_10190.
* Coenzyme F420 <=> Reduced coenzyme F420. Coenzyme F420 + Hydrogen <=> Reduced coenzyme F420 (R03025, EC 1.12.98.1). Catalysed by coenzyme F420 hydrogenase subunit beta: Dvina_20345.
* D-Gluconic acid <=> 6-Phospho-D-gluconate. ATP + D-Gluconic acid <=> ADP + 6-Phospho-D-gluconate (R01737, EC 2.7.1.12). Catalysed by gluconokinase: Dvina_11905; gluconokinase: Dvina_29540.
* 2-Dehydro-3-deoxy-D-gluconate <=> (4S)-4,6-Dihydroxy-2,5-dioxohexanoate. 2-Dehydro-3-deoxy-D-gluconate + NAD+ <=> (4S)-4,6-Dihydroxy-2,5-dioxohexanoate + NADH + H+ (R01542, EC 1.1.1.127). Catalysed by 2-dehydro-3-deoxy-D-gluconate 5-dehydrogenase: Dvina_14515, Dvina_24515, Dvina_39245.
* L-Aspartate 4-semialdehyde <=> (2S,4S)-4-Hydroxy-2,3,4,5-tetrahydrodipicolinate. L-Aspartate 4-semialdehyde + Pyruvate <=> (2S,4S)-4-Hydroxy-2,3,4,5-tetrahydrodipicolinate + H2O (R10147, EC 4.3.3.7). Catalysed by 4-hydroxy-tetrahydrodipicolinate synthase: dapA (Dvina_08705), Dvina_20700, Dvina_35935.
* 3-Hydroxypimeloyl-CoA <=> 3-Oxopimeloyl-CoA. 3-Hydroxypimeloyl-CoA + NAD+ <=> 3-Oxopimeloyl-CoA + NADH + H+ (R05305, EC 1.1.1.35). Catalysed by 3-hydroxyacyl-CoA dehydrogenase / enoyl-CoA hydratase / 3-hydroxybutyryl-CoA epimerase: Dvina_18445, Dvina_27630.
* 3-Oxopimeloyl-CoA <=> Glutaryl-CoA. 3-Oxopimeloyl-CoA + CoA <=> Glutaryl-CoA + Acetyl-CoA (R05586, EC 2.3.1.16). Catalysed by acetyl-CoA acyltransferase: Dvina_09355, Dvina_12705, Dvina_12820, Dvina_21450.
* Xanthine <=> Urate. Xanthine + NAD+ + H2O <=> Urate + NADH + H+ (R02103, EC 1.17.1.4). Catalysed by xanthine dehydrogenase YagR molybdenum-binding subunit: Dvina_43010; xanthine dehydrogenase YagS FAD-binding subunit: Dvina_43005; xanthine dehydrogenase YagT iron-sulfur-binding subunit: Dvina_43000.
* Urate <=> 5-Hydroxyisourate. Urate + Oxygen + H2O <=> 5-Hydroxyisourate + Hydrogen peroxide (R02106, EC 1.7.3.3). Catalysed by urate oxidase: pucL (Dvina_12145).
* 5-Hydroxyisourate <=> 5-Hydroxy-2-oxo-4-ureido-2,5-dihydro-1H-imidazole-5-carboxylate. 5-Hydroxyisourate + H2O <=> 5-Hydroxy-2-oxo-4-ureido-2,5-dihydro-1H-imidazole-5-carboxylate (R06601, EC 3.5.2.17). Catalysed by 5-hydroxyisourate hydrolase: uraH (Dvina_12140).
* 5-Hydroxy-2-oxo-4-ureido-2,5-dihydro-1H-imidazole-5-carboxylate <=> (S)-Allantoin. 5-Hydroxy-2-oxo-4-ureido-2,5-dihydro-1H-imidazole-5-carboxylate <=> (S)-Allantoin + CO2 (R06604, EC 4.1.1.97). Catalysed by 2-oxo-4-hydroxy-4-carboxy-5-ureidoimidazoline decarboxylase: uraD (Dvina_12135).
* (S)-Allantoin <=> Allantoate. (S)-Allantoin + H2O <=> Allantoate (R02425, EC 3.5.2.5). Catalysed by allantoinase: allB (Dvina_12175).
* Allantoate <=> (S)-Ureidoglycolate + Urea. Allantoate + H2O <=> (S)-Ureidoglycolate + Urea (R02422, EC 3.5.3.4). Catalysed by allantoicase: alc (Dvina_12180).
* Urea <=> HCO3- + Ammonia. Urea + 2 H2O <=> HCO3- + 2 Ammonia (R13420, EC 3.5.1.5). Catalysed by urease subunit alpha: Dvina_06945; urease subunit beta: Dvina_06940; urease subunit gamma: Dvina_06935.
* Ammonia <=> L-Glutamine. ATP + L-Glutamate + Ammonia <=> ADP + Orthophosphate + L-Glutamine (R00253, EC 6.3.1.2). Catalysed by glutamine synthetase: Dvina_08535, glnA (Dvina_44930), glnA (Dvina_44945).
* (S)-Allantoin <=> (R)(-)-Allantoin (R03925, EC 5.1.99.3). Catalysed by allantoin racemase: Dvina_38985.
* 1,3,7-Trimethyluric acid <=> 3,6,8-Trimethylallantoin. 1,3,7-Trimethyluric acid + Oxygen + 2 H2O <=> 3,6,8-Trimethylallantoin + CO2 + Hydrogen peroxide (R07981, EC 1.7.3.3). Catalysed by urate oxidase: pucL.
* Acrylic acid <=> Acrylamide. Acrylic acid + Ammonia <=> Acrylamide + H2O (R05551, EC 3.5.1.4). Catalysed by amidase: Dvina_11935, Dvina_49015.
* 3'-Phosphoadenylyl sulfate <=> Adenylyl sulfate. 3'-Phosphoadenylyl sulfate + H2O <=> Adenylyl sulfate + Orthophosphate (R00508, EC 3.1.3.7). Catalysed by 3'(2'), 5'-bisphosphate nucleotidase: Dvina_04585; bifunctional oligoribonuclease and PAP phosphatase NrnA: Dvina_08620.
* O-Succinyl-L-homoserine + Hydrogen sulfide <=> L-Homocysteine + Succinate (R01288, EC 2.5.1.48). Catalysed by cystathionine gamma-synthase: Dvina_49020.
* Hydrogen sulfide <=> Polysulfide. n Hydrogen sulfide + n Quinone <=> Polysulfide + n Hydroquinone (R10152, EC 1.8.5.4). Catalysed by sulfide:quinone oxidoreductase: Dvina_23180.
* Methanethiol <=> Dimethyl sulfide. S-Adenosyl-L-methionine + Methanethiol <=> S-Adenosyl-L-homocysteine + Dimethyl sulfide (R11546, EC 2.1.1.334). Catalysed by methanethiol S-methyltransferase: Dvina_22715.
* Thiosulfate <=> Sulfite. Thiosulfate + Cyanide ion <=> Sulfite + Thiocyanate (R01931, EC 2.8.1.1). Catalysed by thiosulfate/3-mercaptopyruvate sulfurtransferase: Dvina_00130, Dvina_03460, Dvina_09045, Dvina_18470.
* 2-Dehydro-3-deoxy-L-galactonate <=> (4S)-4,6-Dihydroxy-2,5-dioxohexanoate. 2-Dehydro-3-deoxy-L-galactonate + NAD+ <=> (4S)-4,6-Dihydroxy-2,5-dioxohexanoate + NADH + H+ (R11035, EC 1.1.1.389). Catalysed by 2-dehydro-3-deoxy-L-galactonate 5-dehydrogenase: Dvina_24510.
* D-Glucose 1-phosphate <=> UDP-glucose. UTP + D-Glucose 1-phosphate <=> Diphosphate + UDP-glucose (R00289, EC 2.7.7.9). Catalysed by UTP--glucose-1-phosphate uridylyltransferase: Dvina_04195.
* UDP-glucose <=> UDP-glucuronate. UDP-glucose + H2O + 2 NAD+ <=> UDP-glucuronate + 2 NADH + 2 H+ (R00286, EC 1.1.1.22). Catalysed by UDPglucose 6-dehydrogenase: Dvina_48825.
* O-Phospho-L-serine <=> L-Serine. O-Phospho-L-serine + H2O <=> L-Serine + Orthophosphate (R00582, EC 3.1.3.3). Catalysed by phosphoserine phosphatase: Dvina_40805.
* Ethanol <=> Acetaldehyde. Ethanol + NADP+ <=> Acetaldehyde + NADPH + H+ (R00746, EC 1.1.1.2). Catalysed by alcohol dehydrogenase (NADP+): Dvina_02360, Dvina_11820.
* Ethanol <=> Acetaldehyde. Ethanol + NAD+ <=> Acetaldehyde + NADH + H+ (R00754, EC 1.1.1.1). Catalysed by S-(hydroxymethyl)glutathione dehydrogenase / alcohol dehydrogenase: Dvina_42745; acetaldehyde dehydrogenase / alcohol dehydrogenase: adhE.
* D-Fructose 1-phosphate <=> Glycerone phosphate. D-Fructose 1-phosphate <=> Glycerone phosphate + D-Glyceraldehyde (R02568, EC 4.1.2.13). Catalysed by fructose-bisphosphate aldolase, class II: Dvina_10435, fbaA; fructose-bisphosphate aldolase, class I: Dvina_32270.
* alpha-D-Glucose <=> beta-D-Glucose (R01602, EC 5.1.3.3). Catalysed by aldose 1-epimerase: Dvina_50590.
* D-Glucono-1,5-lactone <=> D-Gluconic acid. D-Glucono-1,5-lactone + H2O <=> D-Gluconic acid (R01519, EC 3.1.1.17). Catalysed by gluconolactonase: Dvina_24535.
* beta-D-Glucose <=> beta-D-Glucose 6-phosphate. ATP + beta-D-Glucose <=> ADP + beta-D-Glucose 6-phosphate (R01600, EC 2.7.1.2). Catalysed by glucokinase: Dvina_02655, Dvina_40160, Dvina_43265, Dvina_44615.
* beta-D-Glucose <=> beta-D-Glucose 6-phosphate. Polyphosphate + beta-D-Glucose <=> Polyphosphate + beta-D-Glucose 6-phosphate (R02187, EC 2.7.1.63). Catalysed by polyphosphate glucokinase: Dvina_27855, Dvina_40150.
* alpha-D-Glucose <=> alpha-D-Glucose 6-phosphate. ATP + alpha-D-Glucose <=> ADP + alpha-D-Glucose 6-phosphate (R01786, EC 2.7.1.2). Catalysed by glucokinase: Dvina_02655, Dvina_40160, Dvina_43265, Dvina_44615.
* alpha-D-Glucose <=> alpha-D-Glucose 6-phosphate. Polyphosphate + alpha-D-Glucose <=> Polyphosphate + alpha-D-Glucose 6-phosphate (R02189, EC 2.7.1.63). Catalysed by polyphosphate glucokinase: Dvina_27855, Dvina_40150.
* D-Glucose 1-phosphate <=> alpha-D-Glucose 6-phosphate (R00959, EC 5.4.2.2). Catalysed by phosphoglucomutase: Dvina_27155.
* Butanal <=> Butanoyl-CoA. Butanal + CoA + NAD+ <=> Butanoyl-CoA + NADH + H+ (R01172, EC 1.2.1.10). Catalysed by acetaldehyde dehydrogenase / alcohol dehydrogenase: adhE.
* Butanoyl-CoA <=> Crotonoyl-CoA. Butanoyl-CoA + NADP+ <=> Crotonoyl-CoA + NADPH + H+ (R09738, EC 1.3.1.86). Catalysed by crotonyl-CoA reductase: ccrA (Dvina_07605).
* myo-Inositol <=> 2,4,6/3,5-Pentahydroxycyclohexanone. myo-Inositol + NAD+ <=> 2,4,6/3,5-Pentahydroxycyclohexanone + NADH + H+ (R01183, EC 1.1.1.18). Catalysed by myo-inositol 2-dehydrogenase / D-chiro-inositol 1-dehydrogenase: Dvina_05460.
* Benzoyl phosphate <=> Benzoate. Benzoyl phosphate + H2O <=> Benzoate + Orthophosphate (R01421, EC 3.6.1.7). Catalysed by acylphosphatase: Dvina_15695.
* Cholesterol <=> Cholest-4-en-3-one. Cholesterol + Oxygen <=> Cholest-4-en-3-one + Hydrogen peroxide (R01459, EC 1.1.3.6). Catalysed by cholesterol oxidase: Dvina_19665, Dvina_33585, Dvina_49440.
* D-Glucuronate <=> D-Fructuronate (R01482, EC 5.3.1.12). Catalysed by glucuronate isomerase: uxaC.
* Pyridoxine <=> Pyridoxal. Pyridoxine + NADP+ <=> Pyridoxal + NADPH + H+ (R01708, EC 1.1.1.65). Catalysed by pyridoxine 4-dehydrogenase: Dvina_12330, Dvina_13020, Dvina_15190, Dvina_16045, Dvina_21020, Dvina_28955, Dvina_29280.
* Pyridoxamine <=> Pyridoxal. Pyridoxamine + H2O + Oxygen <=> Pyridoxal + Ammonia + Hydrogen peroxide (R01710, EC 1.4.3.5). Catalysed by pyridoxamine 5'-phosphate oxidase: pdxH (Dvina_50600).
* Pyridoxine <=> Pyridoxal. Pyridoxine + Oxygen <=> Pyridoxal + Hydrogen peroxide (R01711, EC 1.4.3.5). Catalysed by pyridoxamine 5'-phosphate oxidase: pdxH.
* L-Homoserine <=> O-Phospho-L-homoserine. ATP + L-Homoserine <=> ADP + O-Phospho-L-homoserine (R01771, EC 2.7.1.39). Catalysed by homoserine kinase: Dvina_07220.
* O-Phospho-L-homoserine <=> L-Threonine. O-Phospho-L-homoserine + H2O <=> L-Threonine + Orthophosphate (R01466, EC 4.2.3.1). Catalysed by threonine synthase: Dvina_02715, Dvina_07195, thrC (Dvina_43500).
* L-Threonine <=> Glycine. L-Threonine <=> Glycine + Acetaldehyde (R00751, EC 4.1.2.48). Catalysed by threonine aldolase: Dvina_34500, Dvina_44450.
* L-Homoserine <=> L-Aspartate 4-semialdehyde. L-Homoserine + NAD+ <=> L-Aspartate 4-semialdehyde + NADH + H+ (R01773, EC 1.1.1.3). Catalysed by homoserine dehydrogenase: Dvina_07190.
* L-Homoserine <=> L-Aspartate 4-semialdehyde. L-Homoserine + NADP+ <=> L-Aspartate 4-semialdehyde + NADPH + H+ (R01775, EC 1.1.1.3). Catalysed by homoserine dehydrogenase: Dvina_07190.
* L-Homoserine <=> O-Succinyl-L-homoserine. Succinyl-CoA + L-Homoserine <=> CoA + O-Succinyl-L-homoserine (R01777, EC 2.3.1.46). Catalysed by homoserine O-acetyltransferase/O-succinyltransferase: Dvina_29055.
* 3-[(3aS,4S,7aS)-7a-Methyl-1,5-dioxo-octahydro-1H-inden-4-yl]propanoate <=> 3-[(3aS,4S,7aS)-7a-Methyl-1,5-dioxo-octahydro-1H-inden-4-yl]propanoyl-CoA. ATP + 3-[(3aS,4S,7aS)-7a-Methyl-1,5-dioxo-octahydro-1H-inden-4-yl]propanoate + CoA <=> AMP + Diphosphate + 3-[(3aS,4S,7aS)-7a-Methyl-1,5-dioxo-octahydro-1H-inden-4-yl]propanoyl-CoA (R10769, EC 6.2.1.41). Catalysed by HIP---CoA ligase: Dvina_21455.
* 3-[(3aS,4S,7aS)-7a-Methyl-1,5-dioxo-octahydro-1H-inden-4-yl]propanoyl-CoA <=> 3-[(3aS,4S,5R,7aS)-5-Hydroxy-7a-methyl-1-oxooctahydro-1H-inden-4-yl]propanoyl-CoA (R13475, EC 1.1.-.-). Catalysed by hydroxylacyl dehydrogenase: Dvina_21510.
* Pectin <=> Pectate. Pectin + n H2O <=> n Methanol + Pectate (R02362, EC 3.1.1.11). Catalysed by pectinesterase: Dvina_05945, Dvina_16300, Dvina_33205, Dvina_34480.
* Pectate <=> 4-(4-Deoxy-alpha-D-gluc-4-enuronosyl)-D-galacturonate. Pectate <=> 4-(4-Deoxy-alpha-D-gluc-4-enuronosyl)-D-galacturonate + Pectate (R02361, EC 4.2.2.2). Catalysed by pectate lyase: Dvina_26670, Dvina_38710; pectate lyase: Dvina_02175, Dvina_32010.
* L-Rhamnose <=> L-Rhamnulose (R02437, EC 5.3.1.14). Catalysed by L-rhamnose isomerase / sugar isomerase: rhaI (Dvina_43340).
* L-Rhamnulose <=> L-Rhamnulose 1-phosphate. ATP + L-Rhamnulose <=> ADP + L-Rhamnulose 1-phosphate (R03014, EC 2.7.1.5). Catalysed by rhamnulokinase: Dvina_43330.
* D-Mannonate <=> D-Fructuronate. D-Mannonate + NAD+ <=> D-Fructuronate + NADH + H+ (R02454, EC 1.1.1.57). Catalysed by fructuronate reductase: Dvina_40025.
* (4R,7R)-4-Isopropenyl-7-methyl-2-oxo-oxepanone <=> (3R)-6-Hydroxy-3-isopropenyl-heptanoate. (4R,7R)-4-Isopropenyl-7-methyl-2-oxo-oxepanone + H2O <=> (3R)-6-Hydroxy-3-isopropenyl-heptanoate (R06390, EC 3.1.1.83). Catalysed by epsilon-lactone hydrolase: Dvina_29365.
* epsilon-Caprolactone <=> 6-Hydroxyhexanoic acid. epsilon-Caprolactone + H2O <=> 6-Hydroxyhexanoic acid (R03751, EC 3.1.1.17, 3.1.1.83). Catalysed by gluconolactonase: Dvina_24535; epsilon-lactone hydrolase: Dvina_29365.
* N-Succinyl-LL-2,6-diaminoheptanedioate <=> LL-2,6-Diaminoheptanedioate. N-Succinyl-LL-2,6-diaminoheptanedioate + H2O <=> Succinate + LL-2,6-Diaminoheptanedioate (R02734, EC 3.5.1.18). Catalysed by succinyl-diaminopimelate desuccinylase: Dvina_05210.
* LL-2,6-Diaminoheptanedioate <=> meso-2,6-Diaminoheptanedioate (R02735, EC 5.1.1.7). Catalysed by diaminopimelate epimerase: Dvina_08940.
* meso-2,6-Diaminoheptanedioate <=> L-Lysine. meso-2,6-Diaminoheptanedioate <=> L-Lysine + CO2 (R00451, EC 4.1.1.20). Catalysed by diaminopimelate decarboxylase: lysA (Dvina_07185), Dvina_38590.
* L-Fuculose 1-phosphate <=> (S)-Lactaldehyde + Glycerone phosphate. L-Fuculose 1-phosphate <=> Glycerone phosphate + (S)-Lactaldehyde (R02262, EC 4.1.2.17). Catalysed by L-fuculose-phosphate aldolase: Dvina_24720.
* 2-Carboxy-2,5-dihydro-5-oxofuran-2-acetate <=> 3-Carboxy-cis,cis-muconate (R03307, EC 5.5.1.2). Catalysed by 3-carboxy-cis,cis-muconate cycloisomerase: Dvina_10185, Dvina_28965, Dvina_30720.
* 2-Carboxy-2,5-dihydro-5-oxofuran-2-acetate <=> 2-Oxo-2,3-dihydrofuran-5-acetate. 2-Carboxy-2,5-dihydro-5-oxofuran-2-acetate <=> 2-Oxo-2,3-dihydrofuran-5-acetate + CO2 (R03470, EC 4.1.1.44). Catalysed by 4-carboxymuconolactone decarboxylase: Dvina_17445; 3-oxoadipate enol-lactonase / 4-carboxymuconolactone decarboxylase: pcaC.
* D-Allose 6-phosphate <=> D-Allulose 6-phosphate (R09030, EC 5.3.1.6). Catalysed by ribose 5-phosphate isomerase B: Dvina_13640, Dvina_47910.
* 3-Hydroxy-3-(4-methylpent-3-en-1-yl)glutaryl-CoA <=> 7-Methyl-3-oxo-6-octenoyl-CoA. 3-Hydroxy-3-(4-methylpent-3-en-1-yl)glutaryl-CoA <=> 7-Methyl-3-oxo-6-octenoyl-CoA + Acetate (R08090, EC 4.1.3.4). Catalysed by hydroxymethylglutaryl-CoA lyase: Dvina_00170, Dvina_15520.
* 7-Methyl-3-oxo-6-octenoyl-CoA <=> 5-Methylhex-4-enoyl-CoA + Acetyl-CoA. 7-Methyl-3-oxo-6-octenoyl-CoA + CoA <=> 5-Methylhex-4-enoyl-CoA + Acetyl-CoA (R08091, EC 2.3.1.16). Catalysed by acetyl-CoA acyltransferase: Dvina_09355, Dvina_12705, Dvina_12820, Dvina_21450.
* (2E)-5-Methylhexa-2,4-dienoyl-CoA <=> 3-Hydroxy-5-methylhex-4-enoyl-CoA. (2E)-5-Methylhexa-2,4-dienoyl-CoA + H2O <=> 3-Hydroxy-5-methylhex-4-enoyl-CoA (R08093, EC 4.2.1.17). Catalysed by enoyl-CoA hydratase: Dvina_07720; 3-hydroxyacyl-CoA dehydrogenase / enoyl-CoA hydratase / 3-hydroxybutyryl-CoA epimerase: Dvina_18445, Dvina_27630.
* 3-Hydroxy-5-methylhex-4-enoyl-CoA <=> 5-Methyl-3-oxo-4-hexenoyl-CoA. 3-Hydroxy-5-methylhex-4-enoyl-CoA + NAD+ <=> 5-Methyl-3-oxo-4-hexenoyl-CoA + NADH + H+ (R08094, EC 1.1.1.35). Catalysed by 3-hydroxyacyl-CoA dehydrogenase / enoyl-CoA hydratase / 3-hydroxybutyryl-CoA epimerase: Dvina_18445, Dvina_27630.
* 5-Methyl-3-oxo-4-hexenoyl-CoA <=> 3-Methylcrotonyl-CoA. 5-Methyl-3-oxo-4-hexenoyl-CoA + CoA <=> 3-Methylcrotonyl-CoA + Acetyl-CoA (R08095, EC 2.3.1.16). Catalysed by acetyl-CoA acyltransferase: Dvina_09355, Dvina_12705, Dvina_12820, Dvina_21450.
* O-Phospho-L-serine <=> 3-Phosphonooxypyruvate. O-Phospho-L-serine + 2-Oxoglutarate <=> 3-Phosphonooxypyruvate + L-Glutamate (R04173, EC 2.6.1.52). Catalysed by phosphoserine aminotransferase: Dvina_50610.
* 2,3,4,5-Tetrahydrodipicolinate <=> (2S,4S)-4-Hydroxy-2,3,4,5-tetrahydrodipicolinate. 2,3,4,5-Tetrahydrodipicolinate + NAD+ + H2O <=> (2S,4S)-4-Hydroxy-2,3,4,5-tetrahydrodipicolinate + NADH + H+ (R04198, EC 1.17.1.8). Catalysed by 4-hydroxy-tetrahydrodipicolinate reductase: Dvina_08675, Dvina_24690.
* 2,3,4,5-Tetrahydrodipicolinate <=> (2S,4S)-4-Hydroxy-2,3,4,5-tetrahydrodipicolinate. 2,3,4,5-Tetrahydrodipicolinate + NADP+ + H2O <=> (2S,4S)-4-Hydroxy-2,3,4,5-tetrahydrodipicolinate + NADPH + H+ (R04199, EC 1.17.1.8). Catalysed by 4-hydroxy-tetrahydrodipicolinate reductase: Dvina_08675, Dvina_24690.
* Protoanemonin <=> cis-Acetylacrylate. Protoanemonin + H2O <=> cis-Acetylacrylate (R05510, EC 3.1.1.45). Catalysed by carboxymethylenebutenolidase: Dvina_15350, Dvina_20625, Dvina_35110, Dvina_43130.
* 2,3,4,5-Tetrahydrodipicolinate <=> N-Succinyl-2-L-amino-6-oxoheptanedioate. Succinyl-CoA + 2,3,4,5-Tetrahydrodipicolinate + H2O <=> CoA + N-Succinyl-2-L-amino-6-oxoheptanedioate (R04365, EC 2.3.1.117). Catalysed by 2,3,4,5-tetrahydropyridine-2,6-dicarboxylate N-succinyltransferase: Dvina_05200.
* N-Succinyl-LL-2,6-diaminoheptanedioate <=> N-Succinyl-2-L-amino-6-oxoheptanedioate. N-Succinyl-LL-2,6-diaminoheptanedioate + 2-Oxoglutarate <=> N-Succinyl-2-L-amino-6-oxoheptanedioate + L-Glutamate (R04475, EC 2.6.1.17). Catalysed by acetylornithine/N-succinyldiaminopimelate aminotransferase: Dvina_41855; N-succinyldiaminopimelate aminotransferase: Dvina_08400.
* cis-4-Carboxymethylenebut-2-en-4-olide <=> 2-Maleylacetate. cis-4-Carboxymethylenebut-2-en-4-olide + H2O <=> 2-Maleylacetate (R03893, EC 3.1.1.45). Catalysed by carboxymethylenebutenolidase: Dvina_15350, Dvina_20625, Dvina_35110, Dvina_43130.
* Ethanol <=> Acetaldehyde. Ethanol + 2 Ferricytochrome c <=> 2 Ferrocytochrome c + Acetaldehyde + 2 H+ (R05198, EC 1.1.2.8). Catalysed by alcohol dehydrogenase (cytochrome c): Dvina_01305.
* 1,2-Dichloroethane <=> 2-Chloroethanol. 1,2-Dichloroethane + H2O <=> 2-Chloroethanol + Hydrochloric acid (R05284, EC 3.8.1.5). Catalysed by haloalkane dehalogenase: Dvina_39870.
* 2-Chloroethanol <=> Chloroacetaldehyde. 2-Chloroethanol + 2 Ferricytochrome c <=> Chloroacetaldehyde + 2 Ferrocytochrome c + 2 H+ (R05285, EC 1.1.2.8). Catalysed by alcohol dehydrogenase (cytochrome c): Dvina_01305.
* Chloroacetaldehyde <=> Chloroacetic acid. Chloroacetaldehyde + NAD+ + H2O <=> Chloroacetic acid + NADH + H+ (R05286, EC 1.2.1.3). Catalysed by aldehyde dehydrogenase (NAD+): Dvina_04750, Dvina_42740.
* Chloroacetic acid <=> Glycolate. Chloroacetic acid + H2O <=> Glycolate + Hydrochloric acid (R05287, EC 3.8.1.3). Catalysed by haloacetate dehalogenase: Dvina_30365, Dvina_31595, Dvina_45385.
* trans-1,3-Dichloropropene <=> trans-3-Chloro-2-propene-1-ol. trans-1,3-Dichloropropene + H2O <=> trans-3-Chloro-2-propene-1-ol + Hydrochloric acid (R05367, EC 3.8.1.5). Catalysed by haloalkane dehalogenase: Dvina_39870.
* trans-3-Chloro-2-propene-1-ol <=> trans-3-Chloroallyl aldehyde. trans-3-Chloro-2-propene-1-ol + NAD+ <=> trans-3-Chloroallyl aldehyde + NADH + H+ (R05233, EC 1.1.1.1). Catalysed by S-(hydroxymethyl)glutathione dehydrogenase / alcohol dehydrogenase: Dvina_42745; acetaldehyde dehydrogenase / alcohol dehydrogenase: adhE.
* trans-3-Chloroallyl aldehyde <=> trans-3-Chloroacrylic acid. trans-3-Chloroallyl aldehyde + H2O <=> trans-3-Chloroacrylic acid + 2 H+ (R05237, EC 1.2.1.3). Catalysed by aldehyde dehydrogenase (NAD+): Dvina_04750, Dvina_42740.
* cis-1,3-Dichloropropene <=> cis-3-Chloro-2-propene-1-ol. cis-1,3-Dichloropropene + H2O <=> cis-3-Chloro-2-propene-1-ol + Hydrochloric acid (R05368, EC 3.8.1.5). Catalysed by haloalkane dehalogenase: Dvina_39870.
* cis-3-Chloro-2-propene-1-ol <=> cis-3-Chloroallyl aldehyde. cis-3-Chloro-2-propene-1-ol + NAD+ <=> cis-3-Chloroallyl aldehyde + NADH + H+ (R05234, EC 1.1.1.1). Catalysed by S-(hydroxymethyl)glutathione dehydrogenase / alcohol dehydrogenase: Dvina_42745; acetaldehyde dehydrogenase / alcohol dehydrogenase: adhE.
* cis-3-Chloroallyl aldehyde <=> cis-3-Chloroacrylic acid. cis-3-Chloroallyl aldehyde + H2O <=> cis-3-Chloroacrylic acid + 2 H+ (R05238, EC 1.2.1.3). Catalysed by aldehyde dehydrogenase (NAD+): Dvina_04750, Dvina_42740.
* 1,3,4,6-Tetrachloro-1,4-cyclohexadiene <=> 2,4,5-Trichloro-2,5-cyclohexadiene-1-ol. 1,3,4,6-Tetrachloro-1,4-cyclohexadiene + H2O <=> 2,4,5-Trichloro-2,5-cyclohexadiene-1-ol + Hydrochloric acid (R05369, EC 3.8.1.5). Catalysed by haloalkane dehalogenase: Dvina_39870.
* 2,4,5-Trichloro-2,5-cyclohexadiene-1-ol <=> 2,5-Dichloro-2,5-cyclohexadiene-1,4-diol. 2,4,5-Trichloro-2,5-cyclohexadiene-1-ol + H2O <=> 2,5-Dichloro-2,5-cyclohexadiene-1,4-diol + Hydrochloric acid (R05370, EC 3.8.1.5). Catalysed by haloalkane dehalogenase: Dvina_39870.
* 2,4-Dichlorophenol <=> 3,5-Dichlorocatechol. 2,4-Dichlorophenol + Oxygen + NADPH + H+ <=> 3,5-Dichlorocatechol + NADP+ + H2O (R03997, EC 1.14.13.20). Catalysed by 2,4-dichlorophenol 6-monooxygenase: Dvina_24335, Dvina_29130.
* Benzoylacetyl-CoA <=> Benzoyl-CoA. Benzoylacetyl-CoA + CoA <=> Benzoyl-CoA + Acetyl-CoA (R05506, EC 2.3.1.16). Catalysed by acetyl-CoA acyltransferase: Dvina_09355, Dvina_12705, Dvina_12820, Dvina_21450.
* 3-(3-Hydroxyphenyl)propanoic acid <=> 3-(2,3-Dihydroxyphenyl)propanoate. 3-(3-Hydroxyphenyl)propanoic acid + Oxygen + NADH + H+ <=> 3-(2,3-Dihydroxyphenyl)propanoate + H2O + NAD+ (R06786, EC 1.14.13.127). Catalysed by 3-(3-hydroxy-phenyl)propionate hydroxylase: Dvina_13125.
* Phenylpropanoate <=> cis-3-(Carboxy-ethyl)-3,5-cyclo-hexadiene-1,2-diol. Phenylpropanoate + Oxygen + NADH + H+ <=> cis-3-(Carboxy-ethyl)-3,5-cyclo-hexadiene-1,2-diol + NAD+ (R06782, EC 1.14.12.19). Catalysed by 3-phenylpropionate/trans-cinnamate dioxygenase ferredoxin reductase component: Dvina_46285; 3-phenylpropionate/trans-cinnamate dioxygenase ferredoxin component: Dvina_10230.
* 4-Chlorophenol <=> 4-Chlorocatechol. 4-Chlorophenol + Oxygen + NADPH + H+ <=> 4-Chlorocatechol + NADP+ + H2O (R05441, EC 1.14.13.20). Catalysed by 2,4-dichlorophenol 6-monooxygenase: Dvina_24335, Dvina_29130.
* cis-2-Chloro-4-carboxymethylenebut-2-en-1,4-olide <=> 2-Chloromaleylacetate. cis-2-Chloro-4-carboxymethylenebut-2-en-1,4-olide + H2O <=> 2-Chloromaleylacetate (R05511, EC 3.1.1.45). Catalysed by carboxymethylenebutenolidase: Dvina_15350, Dvina_20625, Dvina_35110, Dvina_43130.
* trans-4-Carboxymethylenebut-2-en-4-olide <=> 2-Maleylacetate. trans-4-Carboxymethylenebut-2-en-4-olide + H2O <=> 2-Maleylacetate (R06838, EC 3.1.1.45). Catalysed by carboxymethylenebutenolidase: Dvina_15350, Dvina_20625, Dvina_35110, Dvina_43130.
* Urea-1-carboxylate <=> CO2. Urea-1-carboxylate + H2O <=> 2 CO2 + 2 Ammonia (R00005, EC 3.5.1.54). Catalysed by allophanate hydrolase: atzF (Dvina_26350).
* Biuret <=> Urea-1-carboxylate. Biuret + H2O <=> Urea-1-carboxylate + Ammonia (R05563, EC 3.5.1.84). Catalysed by biuret amidohydrolase: Dvina_11815.
* D-Mannonate <=> 2-Dehydro-3-deoxy-D-gluconate. D-Mannonate <=> 2-Dehydro-3-deoxy-D-gluconate + H2O (R05606, EC 4.2.1.8). Catalysed by mannonate dehydratase: Dvina_24940, Dvina_28925.
* (4S,7R)-4-Isopropenyl-7-methyl-2-oxo-oxepanone <=> (3S)-6-Hydroxy-3-isopropenyl-heptanoate. (4S,7R)-4-Isopropenyl-7-methyl-2-oxo-oxepanone + H2O <=> (3S)-6-Hydroxy-3-isopropenyl-heptanoate (R06392, EC 3.1.1.83). Catalysed by epsilon-lactone hydrolase: Dvina_29365.
* (R)-Limonene <=> Limonene-1,2-epoxide. (R)-Limonene + NADH + Oxygen + H+ <=> Limonene-1,2-epoxide + NAD+ + H2O (R06398, EC 1.14.13.107). Catalysed by limonene 1,2-monooxygenase: Dvina_12855, Dvina_24745, Dvina_26620.
* 2,5-Dichloro-carboxymethylenebut-2-en-4-olide <=> 2,5-Dichloro-4-oxohex-2-enedioate. 2,5-Dichloro-carboxymethylenebut-2-en-4-olide + H2O <=> 2,5-Dichloro-4-oxohex-2-enedioate (R06835, EC 3.1.1.45). Catalysed by carboxymethylenebutenolidase: Dvina_15350, Dvina_20625, Dvina_35110, Dvina_43130.
* 1-Hydroxymethylnaphthalene <=> 1-Naphthaldehyde. 1-Hydroxymethylnaphthalene + NAD+ <=> 1-Naphthaldehyde + NADH + H+ (R06917, EC 1.1.1.1). Catalysed by S-(hydroxymethyl)glutathione dehydrogenase / alcohol dehydrogenase: Dvina_42745; acetaldehyde dehydrogenase / alcohol dehydrogenase: adhE.
* (2-Naphthyl)methanol <=> 2-Naphthaldehyde. (2-Naphthyl)methanol + NAD+ <=> 2-Naphthaldehyde + NADH + H+ (R06927, EC 1.1.1.1). Catalysed by S-(hydroxymethyl)glutathione dehydrogenase / alcohol dehydrogenase: Dvina_42745; acetaldehyde dehydrogenase / alcohol dehydrogenase: adhE.
* 2-Phenylacetamide <=> Phenylacetic acid. 2-Phenylacetamide + H2O <=> Phenylacetic acid + Ammonia (R02540, EC 3.5.1.4). Catalysed by amidase: Dvina_11935, Dvina_49015.
* beta-1,2,3,4,5,6-Hexachlorocyclohexane <=> beta-2,3,4,5,6-Pentachlorocyclohexanol. beta-1,2,3,4,5,6-Hexachlorocyclohexane + H2O <=> beta-2,3,4,5,6-Pentachlorocyclohexanol + Hydrochloric acid (R07669, EC 3.8.1.5). Catalysed by haloalkane dehalogenase: Dvina_39870.
* beta-2,3,4,5,6-Pentachlorocyclohexanol <=> beta-2,3,5,6-Tetrachloro-1,4-cyclohexanediol. beta-2,3,4,5,6-Pentachlorocyclohexanol + H2O <=> beta-2,3,5,6-Tetrachloro-1,4-cyclohexanediol + Hydrochloric acid (R07670, EC 3.8.1.5). Catalysed by haloalkane dehalogenase: Dvina_39870.
* Benzamide <=> Benzoate. Benzamide + H2O <=> Benzoate + Ammonia (R05590, EC 3.5.1.4). Catalysed by amidase: Dvina_11935, Dvina_49015.
* 5-Fluoromuconolactone <=> 2-Maleylacetate. 5-Fluoromuconolactone + H2O <=> 2-Maleylacetate + Hydrofluoric acid (R08120, EC 3.1.1.45). Catalysed by carboxymethylenebutenolidase: Dvina_15350, Dvina_20625, Dvina_35110, Dvina_43130.
* 4-Fluoromuconolactone <=> 2-Maleylacetate. 4-Fluoromuconolactone + H2O <=> 2-Maleylacetate + Hydrofluoric acid (R08121, EC 3.1.1.45). Catalysed by carboxymethylenebutenolidase: Dvina_15350, Dvina_20625, Dvina_35110, Dvina_43130.
* L-Fucose <=> L-Fucono-1,5-lactone. L-Fucose + NAD+ <=> L-Fucono-1,5-lactone + NADH + H+ (R08926, EC 1.1.1.122). Catalysed by D-threo-aldose 1-dehydrogenase: Dvina_24425.
* L-Fucono-1,5-lactone <=> L-Fuconate. L-Fucono-1,5-lactone + H2O <=> L-Fuconate (R10689, EC 3.1.1.120). Catalysed by L-fucono-1,5-lactonase: Dvina_24500.
* L-Fuconate <=> 2-Dehydro-3-deoxy-L-fuconate. L-Fuconate <=> 2-Dehydro-3-deoxy-L-fuconate + H2O (R03688, EC 4.2.1.68). Catalysed by L-fuconate dehydratase: Dvina_24490, Dvina_40020.
* 2,3,5-Trichlorodienelactone <=> 2,3,5-Trichloromaleylacetate. 2,3,5-Trichlorodienelactone + H2O <=> 2,3,5-Trichloromaleylacetate (R09136, EC 3.1.1.45). Catalysed by carboxymethylenebutenolidase: Dvina_15350, Dvina_20625, Dvina_35110, Dvina_43130.
* 3-Chloro-2-methyldienelactone <=> 3-Chloro-2-methylmaleylacetate. 3-Chloro-2-methyldienelactone + H2O <=> 3-Chloro-2-methylmaleylacetate (R09220, EC 3.1.1.45). Catalysed by carboxymethylenebutenolidase: Dvina_15350, Dvina_20625, Dvina_35110, Dvina_43130.
* 2-Chloro-5-methyl-cis-dienelactone <=> 2-Chloro-5-methylmaleylacetate. 2-Chloro-5-methyl-cis-dienelactone + H2O <=> 2-Chloro-5-methylmaleylacetate (R09222, EC 3.1.1.45). Catalysed by carboxymethylenebutenolidase: Dvina_15350, Dvina_20625, Dvina_35110, Dvina_43130.
* (S)-Limonene <=> (4S)-Limonene-1,2-epoxide. (S)-Limonene + NADH + H+ + Oxygen <=> (4S)-Limonene-1,2-epoxide + NAD+ + H2O (R09385, EC 1.14.13.107). Catalysed by limonene 1,2-monooxygenase: Dvina_12855, Dvina_24745, Dvina_26620.
* (S)-Limonene <=> (4S)-Limonene-1,2-epoxide. (S)-Limonene + NADPH + Oxygen + H+ <=> (4S)-Limonene-1,2-epoxide + NADP+ + H2O (R09389, EC 1.14.13.107). Catalysed by limonene 1,2-monooxygenase: Dvina_12855, Dvina_24745, Dvina_26620.
* (R)-Limonene <=> Limonene-1,2-epoxide. (R)-Limonene + NADPH + Oxygen + H+ <=> Limonene-1,2-epoxide + NADP+ + H2O (R09393, EC 1.14.13.107). Catalysed by limonene 1,2-monooxygenase: Dvina_12855, Dvina_24745, Dvina_26620.
* 1D-chiro-Inositol <=> 1-Keto-D-chiro-inositol. 1D-chiro-Inositol + NAD+ <=> 1-Keto-D-chiro-inositol + NADH + H+ (R09951, EC 1.1.1.369). Catalysed by myo-inositol 2-dehydrogenase / D-chiro-inositol 1-dehydrogenase: Dvina_05460.
* Methanesulfonic acid <=> Sulfite. Methanesulfonic acid + Reduced FMN + Oxygen <=> FMN + Sulfite + H2O + Formaldehyde (R10206, EC 1.14.14.34, 1.14.14.5). Catalysed by FMN reductase: Dvina_09725, Dvina_39755; alkanesulfonate monooxygenase: Dvina_18455, Dvina_18480, Dvina_18525, Dvina_19465, Dvina_26425, Dvina_29780, Dvina_31120.
* 3,24-Dioxocholest-4-en-26-oyl-CoA <=> 3-Oxochol-4-en-24-oyl-CoA. 3,24-Dioxocholest-4-en-26-oyl-CoA + CoA <=> 3-Oxochol-4-en-24-oyl-CoA + Propanoyl-CoA (R13467, EC 2.3.1.16). Catalysed by acetyl-CoA acyltransferase: Dvina_09355, Dvina_12705, Dvina_12820, Dvina_21450.
* 3,22-Dioxochol-4-en-24-oyl-CoA <=> 3-Oxopregnene-20-carboxyl-CoA. 3,22-Dioxochol-4-en-24-oyl-CoA + CoA <=> 3-Oxopregnene-20-carboxyl-CoA + Acetyl-CoA (R13471, EC 2.3.1.16). Catalysed by acetyl-CoA acyltransferase: Dvina_09355, Dvina_12705, Dvina_12820, Dvina_21450.
* (2E)-3-[(3aS,4S,5R,7aS)-5-Hydroxy-7a-methyl-1-oxooctahydro-1H-inden-4-yl]prop-2-enoyl-CoA <=> 3-[(3aS,4S,5R,7aS)-5-Hydroxy-7a-methyl-1-oxooctahydro-1H-inden-4-yl]-3-hydroxypropanoyl-CoA. (2E)-3-[(3aS,4S,5R,7aS)-5-Hydroxy-7a-methyl-1-oxooctahydro-1H-inden-4-yl]prop-2-enoyl-CoA + H2O <=> 3-[(3aS,4S,5R,7aS)-5-Hydroxy-7a-methyl-1-oxooctahydro-1H-inden-4-yl]-3-hydroxypropanoyl-CoA (R13477, EC 4.2.1.-). Catalysed by enoyl-CoA hydratase: Dvina_52950.
* 3-[(3aS,4S,5R,7aS)-5-Hydroxy-7a-methyl-1-oxooctahydro-1H-inden-4-yl]-3-oxopropanoyl-CoA <=> (3aS,4S,5R,7aS)-5-Hydroxy-7a-methyl-1-oxooctahydro-1H-indene-4-carboxyl-CoA + Acetyl-CoA. 3-[(3aS,4S,5R,7aS)-5-Hydroxy-7a-methyl-1-oxooctahydro-1H-inden-4-yl]-3-oxopropanoyl-CoA + CoA <=> (3aS,4S,5R,7aS)-5-Hydroxy-7a-methyl-1-oxooctahydro-1H-indene-4-carboxyl-CoA + Acetyl-CoA (R13479, EC 2.3.1.16). Catalysed by acetyl-CoA acyltransferase: Dvina_09355, Dvina_12705, Dvina_12820, Dvina_21450.
* (3aS,4S,5R,7aS)-5-Hydroxy-7a-methyl-1-oxooctahydro-1H-indene-4-carboxyl-CoA <=> (7aS)-7a-Methyl-1,5-dioxo-2,3,5,6,7,7a-hexahydro-1H-indene-4-carboxyl-CoA (R13480). Catalysed by hydroxylacyl dehydrogenase: Dvina_21510; acyl-CoA dehydrogenase: Dvina_21500.
* (3R)-2-(2-carboxyethyl)-3-methyl-6-oxocyclohex-1-ene-1-carboxyl-CoA <=> 9-Carboxy-6-methyl-3,7-dioxononanoyl-CoA. (3R)-2-(2-carboxyethyl)-3-methyl-6-oxocyclohex-1-ene-1-carboxyl-CoA + H2O <=> 9-Carboxy-6-methyl-3,7-dioxononanoyl-CoA (R13482, EC 4.1.-.-). Catalysed by COCHEA-CoA hydrolase beta subunit: Dvina_21495.
* 9-Carboxy-6-methyl-3,7-dioxononanoyl-CoA <=> 7-Carboxy-4-methyl-5-oxoheptanoyl-CoA. 9-Carboxy-6-methyl-3,7-dioxononanoyl-CoA + CoA <=> 7-Carboxy-4-methyl-5-oxoheptanoyl-CoA + Acetyl-CoA (R13483, EC 2.3.1.16). Catalysed by acetyl-CoA acyltransferase: Dvina_09355, Dvina_12705, Dvina_12820, Dvina_21450.
* Triuret <=> 1-Carboxybiuret. Triuret + H2O <=> 1-Carboxybiuret + Ammonia (R13636, EC 3.5.2.-). Catalysed by triuret hydrolase: Dvina_11810.

Other genes on the map
* Dvina_12710: CoA transferase [K01796; EC 5.1.99.4]
* Dvina_27670: CoA transferase [K01796; EC 5.1.99.4]
* kduI (Dvina_14510): 5-dehydro-4-deoxy-D-glucuronate isomerase [K01815; EC 5.3.1.17]
* kduI (Dvina_15625): 5-dehydro-4-deoxy-D-glucuronate isomerase [K01815; EC 5.3.1.17]
* Dvina_32725: glucose 1-dehydrogenase [K22969; EC 1.1.1.47]
* Dvina_21385: acyl-CoA dehydrogenase family protein [K28222; EC 1.3.99.-]
* Dvina_21390: SDR family NAD(P)-dependent oxidoreductase [K28225; EC 1.1.-.-]
* Dvina_21525: enoyl-CoA hydratase family protein [K28227; EC 4.1.-.-]
* Dvina_21530: acyl-CoA dehydrogenase family protein [K28230; EC 1.3.99.-]
* Dvina_21540: enoyl-CoA hydratase [K28232; EC 4.2.1.-]

Modules complete in this genome
* Pentose phosphate pathway (Pentose phosphate cycle) (M00004)
* Pentose phosphate pathway, oxidative phase, glucose-6P => ribulose-5P (M00006)
* Pentose phosphate pathway, non-oxidative phase, fructose-6P => ribose-5P (M00007)
* Phosphate acetyltransferase-acetate kinase pathway, acetyl-CoA => acetate (M00579)
* CAM (Crassulacean acid metabolism), dark (M00168)
